DoH1_transposed_filled_constrained (YahyaFarooqi/AntiGEM): Threonine and Lysine Metabolism
Organism: Bacillus subtilis subsp. subtilis str. 168
9 reactions and 11 genes.
The model file names no subsystems; reactions are grouped by the subsystem or pathway that their identifiers have in BiGG, VMH, KEGG or MetaCyc, so a group may be only a fragment of its pathway.

- L-Aspartate + ATP <-> 4-Phospho-L-aspartate + ADP in the cytosol. Aspartate kinase (EC 2.7.2.4), encoded by dapG [BSU16760] or lysCA [BSU28470] or thrD [BSU03790].
- L-Aspartate 4-semialdehyde + Nicotinamide adenine dinucleotide phosphate + Phosphate <-> 4-Phospho-L-aspartate + H+ + Nicotinamide adenine dinucleotide phosphate - reduced in the cytosol. Aspartate-semialdehyde dehydrogenase (EC 1.2.1.11), encoded by asd [BSU16750].
- LL-2,6-Diaminoheptanedioate <-> Meso-2,6-Diaminoheptanedioate in the cytosol. Diaminopimelate epimerase (EC 5.1.1.7), encoded by dapF [BSU32170].
- Meso-2,6-Diaminoheptanedioate + H+ -> CO2 + L-Lysine in the cytosol. Diaminopimelate decarboxylase (EC 4.1.1.20), encoded by lysA [BSU23380].
- L-Homoserine + Nicotinamide adenine dinucleotide phosphate <-> L-Aspartate 4-semialdehyde + H+ + Nicotinamide adenine dinucleotide phosphate - reduced in the cytosol. Homoserine dehydrogenase (NADPH) (EC 1.1.1.3), encoded by hom [BSU32260].
- L-Aspartate 4-semialdehyde + Pyruvate -> 2,3-Dihydrodipicolinate + 2 H2O + H+ in the cytosol. Dihydrodipicolinate synthase, encoded by dapA [BSU16770].
- 2,3-Dihydrodipicolinate + H+ + Nicotinamide adenine dinucleotide phosphate - reduced -> Nicotinamide adenine dinucleotide phosphate + 2,3,4,5-Tetrahydrodipicolinate in the cytosol. Dihydrodipicolinate reductase (NADPH) (EC 1.3.1.26), encoded by dapB [BSU22490].
- ATP + L-Homoserine -> ADP + H+ + O-Phospho-L-homoserine in the cytosol. Homoserine kinase (EC 2.7.1.39), encoded by thrB [BSU32240].
- Phosphate + L-Threonine -> H2O + O-Phospho-L-homoserine in the cytosol. Threonine synthase (EC 4.2.3.1), encoded by thrC [BSU32250].